AGORA2 Escherichia coli P0305260 12: Glycine, serine, alanine, and threonine metabolism
Organism: Escherichia coli P0305260 12
21 reactions and 26 genes.

reaction | equation | compartment | EC | gene rule | PMID
aspartate kinase, irreversible | L-aspartate + ATP → 4-Phospho-L-aspartate + ADP | cytosol | - | 1116086.3.4188.peg or 1116086.3.4262.peg or 1116086.3.4680.peg | -
aspartate-semialdehyde dehydrogenase | L-Aspartate 4-semialdehyde + NADP+ + phosphate ⇌ 4-Phospho-L-aspartate + H+ + NADPH | cytosol | 1.2.1.11 | 1116086.3.3661_2.peg | -
choline dehydrogenase | Choline + NAD+ → betaine aldehyde + H+ + NADH | cytosol | 1.1.1.-, 1.1.1.1 | ECP030526012_RS06915 | -
betaine-aldehyde dehydrogenase | betaine aldehyde + H2O + NAD+ → glycine betaine + 2 H+ + NADH | cytosol | 1.2.1.8 | ECP030526012_RS06920 | -
betaine-aldehyde dehydrogenase | betaine aldehyde + H2O + NADP+ → glycine betaine + 2 H+ + NADPH | cytosol | 1.2.1.8 | ECP030526012_RS06920 | -
homoserine dehydrogenase (NADH) | L-homoserine + NAD+ ⇌ L-Aspartate 4-semialdehyde + H+ + NADH | cytosol | 1.1.1.3 | 1116086.3.4188_1.peg or 1116086.3.4680_1.peg | -
homoserine dehydrogenase (NADPH) | L-homoserine + NADP+ ⇌ L-Aspartate 4-semialdehyde + H+ + NADPH | cytosol | 1.1.1.3 | 1116086.3.4188.peg or 1116086.3.4680.peg | -
homoserine kinase | ATP + L-homoserine → ADP + H+ + O-phosphonato-L-homoserine(2-) | cytosol | 2.7.1.39 | 1116086.3.4681_6.peg | -
Threonine Synthase | H2O + O-phosphonato-L-homoserine(2-) → phosphate + L-threonine | cytosol | 4.2.3.1 | 1116086.3.4682.peg | -
Threonine aldolase | L-threonine → Acetaldehyde + Glycine | cytosol | - | 1116086.3.886.peg | -
glycine-cleavage complex | Glycine + H+ + Lipoylprotein → S-Aminomethyldihydrolipoylprotein + CO2 | cytosol | 1.4.4.2 | ECP030526012_RS15740 | -
glycine cleavage complex | S-Aminomethyldihydrolipoylprotein + 5,6,7,8-Tetrahydrofolate → Dihydrolipolprotein + 5,10-Methylenetetrahydrofolate + Ammonium | cytosol | 2.1.2.10 | ECP030526012_RS15750 and ECP030526012_RS15745 | -
glycine-cleavage complex | Dihydrolipolprotein + NAD+ → H+ + Lipoylprotein + NADH | cytosol | 1.8.1.4 | ECP030526012_RS00525 or (ECP030526012_RS15740 and ECP030526012_RS15745) or (unknown gene and ECP030526012_RS15745 and unknown gene) | -
Glycine Hydroxymethyltransferase, Reversible | L-serine + 5,6,7,8-Tetrahydrofolate ⇌ Glycine + H2O + 5,10-Methylenetetrahydrofolate | cytosol | 2.1.2.1 | 1116086.3.2772.peg | -
glycine C-acetyltransferase | Acetyl-CoA + Glycine ⇌ L-2-amino-3-oxobutanoic acid + CoA | cytosol | 2.3.1.29 | 1116086.3.3200_5.peg or 1116086.3.3856_4.peg | -
L-threonine dehydrogenase | NAD+ + L-threonine → L-2-amino-3-oxobutanoic acid + H+ + NADH | cytosol | 1.1.1.103 | 1116086.3.3855.peg | -
L-Threonine Deaminase | L-threonine → 2-Oxobutanoate + Ammonium | cytosol | 4.3.1.19 | 1116086.3.3344_2.peg or 1116086.3.4016_3.peg | -
3-Phospho-D-glycerateNAD+ 2-oxidoreductase | 3-Phospho-D-glycerate + NAD+ ⇌ 3-phosphonatooxypyruvate(3-) + H+ + NADH | cytosol | 1.1.1.95 | 1116086.3.1050.peg or 1116086.3.3111.peg | -
Phosphoserine Transaminase | 3-phosphonatooxypyruvate(3-) + L-glutamate → 2-Oxoglutarate + O-Phospho-L-serine | cytosol | 2.6.1.52 | 1116086.3.924_2.peg | -
Phosphoserine Phosphatase (L-Serine) | H2O + O-Phospho-L-serine → phosphate + L-serine | cytosol | 3.1.3.3 | 1116086.3.4664_4.peg | -
d_Serine deaminase | D-serine → Ammonium + Pyruvate | cytosol | 4.3.1.18 | ECP030526012_RS13100 | -